Model Exported from COBRA Toolbox (emilpaulitz/PCM): Riboflavin metabolism
Organism: an organism or community that the file does not name
16 reactions and 5 genes.

1. riboflavin synthase; 2.5.1.9
   2 6,7-Dimethyl-8-(D-ribityl)lumazine -> Riboflavin + 5-Amino-6-(1-D-ribitylamino)uracil  (chloroplast)
   Genes: ATBur_0_2G20390

2. riboflavin kinase; 2.7.1.26
   Adenosine 5-triphosphate + H+, proton + Riboflavin -> Adenosine 5-diphosphate + FMN; Riboflavin-5-phosphate  (chloroplast)

3. FAD synthase; 2.7.7.2
   Adenosine 5-triphosphate + FMN; Riboflavin-5-phosphate + H+, proton -> Diphosphate, Pyrophosphate + FAD; Flavin adenine dinucleotide  (chloroplast)

4. FAD nucleotidohydrolase; 3.6.1.18
   H2O, water + FAD; Flavin adenine dinucleotide -> Adenosine 5-monophosphate + FMN; Riboflavin-5-phosphate + 2 H+, proton  (chloroplast)
   Genes: ATBur_0_2G40750

5. FMNH2:NADP+ oxidoreductase (reversible)
   NADPH + FMN; Riboflavin-5-phosphate + H+, proton -> NADP+ + Reduced FMN  (chloroplast)
   Note: Evidence and GPR from Uniprot or BRENDA

6. FMNH2:NADP+ oxidoreductase
   NADP+ + Reduced FMN -> NADPH + FMN; Riboflavin-5-phosphate + H+, proton  (chloroplast)
   Note: Evidence and GPR from Uniprot or BRENDA

7. GTP 7,8-8,9-dihydrolase (diphosphate-forming) (reversible), EC 3.5.4.25
   2 Orthophosphate + Formate + H+, proton + 2,5-Diamino-6-(5-phospho-D-ribosylamino)pyrimidin-4(3H)-one -> 4 H2O, water + Guanosine triphosphate  (chloroplast)
   Genes: ATBur_0_5G62930

8. GTP 7,8-8,9-dihydrolase (diphosphate-forming), EC 3.5.4.25
   4 H2O, water + Guanosine triphosphate -> 2 Orthophosphate + Formate + H+, proton + 2,5-Diamino-6-(5-phospho-D-ribosylamino)pyrimidin-4(3H)-one  (chloroplast)
   Genes: ATBur_0_5G62930

9. aminodioxyphosphoribosylaminopyrimidine reductase; 1.1.1.193
   NADPH + H+, proton + 5-Amino-6-(5'-phosphoribosylamino)uracil -> NADP+ + 5-Amino-6-(5'-phospho-D-ribitylamino)uracil  (chloroplast)
   Genes: ATBur_0_4G28030

10. 5-amino-6-(5-phospho-D-ribitylamino)uracil phosphohydrolase, EC 3.1.3.104
   H2O, water + 5-Amino-6-(5'-phospho-D-ribitylamino)uracil -> Orthophosphate + 2 H+, proton + 5-Amino-6-(1-D-ribitylamino)uracil  (chloroplast)
   Genes: ATBur_0_4G18770

11. diaminohydroxyphosphoribosylaminopyrimidine deaminase; 3.5.4.26
   H2O, water + H+, proton + 2,5-Diamino-6-(5-phospho-D-ribosylamino)pyrimidin-4(3H)-one -> 5-Amino-6-(5'-phosphoribosylamino)uracil + Ammonia  (chloroplast)
   Genes: ATBur_0_4G28030

12. lumazine synthase; 2.5.1.78 (reversible)
   2 H2O, water + Orthophosphate + 2 H+, proton + 6,7-Dimethyl-8-(D-ribityl)lumazine -> 5-Amino-6-(1-D-ribitylamino)uracil + L-3,4-Dihydroxybutan-2-one 4-phosphate  (chloroplast)

13. lumazine synthase; 2.5.1.78
   5-Amino-6-(1-D-ribitylamino)uracil + L-3,4-Dihydroxybutan-2-one 4-phosphate -> 2 H2O, water + Orthophosphate + 2 H+, proton + 6,7-Dimethyl-8-(D-ribityl)lumazine  (chloroplast)

14. 5-amino-6-(5-phospho-D-ribitylamino)uracil phosphohydrolase (reversible), EC 3.1.3.104
   Orthophosphate + 2 H+, proton + 5-Amino-6-(1-D-ribitylamino)uracil -> H2O, water + 5-Amino-6-(5'-phospho-D-ribitylamino)uracil  (chloroplast)
   Genes: ATBur_0_4G18770

15. D-ribulose 5-phosphate formate-lyase (L-3,4-dihydroxybutan-2-one 4-phosphate-forming), EC 4.1.99.12
   H+, proton + Ribulose 5-phosphate -> Formate + L-3,4-Dihydroxybutan-2-one 4-phosphate  (chloroplast)
   Genes: ATBur_0_5G62930

16. riboflavin transporter
   Riboflavin [chloroplast] -> Riboflavin [cytosol]
   Note: Riboflavin produced in chloroplasts and metabolized in plastid, cytosol, mitochondrion according to Sandoval et al 2008 ( 10.1074/jbc.M803416200 )